A KEGG organism pathway
Organism: Listeria monocytogenes SLCC2540 (serotype 3b) (Prokaryotes > Bacteria > Bacilli > Listeria)
Derived from the reference map by orthology, which does not show that the pathway is active here.

Reactions
  Catechol => 2-Hydroxymuconate semialdehyde. Catechol + Oxygen <=> 2-Hydroxymuconate semialdehyde (R00816, EC 1.13.11.2). Catalysed by catechol 2,3-dioxygenase: LMOSLCC2540_0654.
  2-Hydroxymuconate <=> gamma-Oxalocrotonate (R03966, EC 5.3.2.6). Catalysed by 4-oxalocrotonate tautomerase: LMOSLCC2540_2598.
  Acetaldehyde => Acetyl-CoA. Acetaldehyde + CoA + NAD+ <=> Acetyl-CoA + NADH + H+ (R00228, EC 1.2.1.10). Catalysed by acetaldehyde dehydrogenase / alcohol dehydrogenase: adhE (LMOSLCC2540_1714).
  4-Methylcatechol => 2-Hydroxy-5-methyl-cis,cis-muconic semialdehyde. 4-Methylcatechol + Oxygen <=> 2-Hydroxy-5-methyl-cis,cis-muconic semialdehyde (R05295, EC 1.13.11.2). Catalysed by catechol 2,3-dioxygenase: LMOSLCC2540_0654.
  2-Hydroxy-5-methyl-cis,cis-muconate <=> 2-Oxo-5-methyl-cis-muconate (R05389, EC 5.3.2.6). Catalysed by 4-oxalocrotonate tautomerase: LMOSLCC2540_2598.
  2,3-Dihydroxytoluene => 2-Hydroxy-6-keto-2,4-heptadienoate. 2,3-Dihydroxytoluene + Oxygen <=> 2-Hydroxy-6-keto-2,4-heptadienoate (R04089, EC 1.13.11.2). Catalysed by catechol 2,3-dioxygenase: LMOSLCC2540_0654.
  3-Vinylcatechol => 2-Hydroxy-6-oxoocta-2,4,7-trienoate. 3-Vinylcatechol + Oxygen <=> 2-Hydroxy-6-oxoocta-2,4,7-trienoate (R05404, EC 1.13.11.2). Catalysed by catechol 2,3-dioxygenase: LMOSLCC2540_0654.
  1-Hydroxymethylnaphthalene => 1-Naphthaldehyde. 1-Hydroxymethylnaphthalene + NAD+ <=> 1-Naphthaldehyde + NADH + H+ (R06917, EC 1.1.1.1). Catalysed by acetaldehyde dehydrogenase / alcohol dehydrogenase: adhE.
  (2-Naphthyl)methanol => 2-Naphthaldehyde. (2-Naphthyl)methanol + NAD+ <=> 2-Naphthaldehyde + NADH + H+ (R06927, EC 1.1.1.1). Catalysed by acetaldehyde dehydrogenase / alcohol dehydrogenase: adhE.

Name of this pathway: Degradation of aromatic compounds - Listeria monocytogenes SLCC2540 (serotype 3b)
KEGG pathway lmot01220
Class: Pathway map
